One subsystem of SGB_006 (petemeng/metagenomics-best-practices), a genome-scale metabolic model of an organism or community that the file does not name: 7 reactions and 7 genes.

1. hydrogen-carbonate:L-glutamine amido-ligase (ADP-forming, carbamate-phosphorylating), EC 6.3.5.5
   H2O + 2 ATP + H2CO3 + L-Glutamine => Phosphate + 2 H+ + 2 ADP + Carbamoylphosphate + L-Glutamate  (cytosol)
   Genes: SGB_006__k141_15773_2 and SGB_006__k141_7736_4

2. Acetyl-CoA:L-glutamate N-acetyltransferase, EC 2.3.1.1
   Acetyl-CoA + L-Glutamate => H+ + CoA + N-Acetyl-L-glutamate  (cytosol)
   Genes: SGB_006__k141_45794_7 or SGB_006__k141_7926_5

3. ATP:N-acetyl-L-glutamate 5-phosphotransferase, EC 2.7.2.8
   ATP + N-Acetyl-L-glutamate <=> ADP + n-acetylglutamyl-phosphate  (cytosol)
   Genes: SGB_006__k141_45794_3

4. N-acetyl-L-glutamate-5-semialdehyde:NADP+ 5-oxidoreductase (phosphrylating), EC 1.2.1.38
   Phosphate + NADP + 2-Acetamido-5-oxopentanoate <=> H+ + NADPH + n-acetylglutamyl-phosphate  (cytosol)
   Genes: SGB_006__k141_45794_2

5. N2-Acetyl-L-ornithine:2-oxoglutarate aminotransferase, EC 2.6.1.11
   2-Oxoglutarate + N-Acetylornithine <=> L-Glutamate + 2-Acetamido-5-oxopentanoate  (cytosol)
   Genes: SGB_006__k141_51295_2

6. 2-(Nomega-L-arginino)succinate arginine-lyase (fumarate-forming), EC 4.3.2.1
   L-Argininosuccinate <=> Fumarate + L-Arginine  (cytosol)
   Genes: SGB_006__k141_45794_7

7. rxn07456, EC 6.3.5.5
   2 ATP + H2CO3 + NH3 => Phosphate + 2 H+ + 2 ADP + Carbamoylphosphate  (cytosol)
   Genes: SGB_006__k141_15773_2 and SGB_006__k141_7736_4

Genes: SGB_006__k141_45794_7, SGB_006__k141_7926_5, SGB_006__k141_15773_2, SGB_006__k141_7736_4, SGB_006__k141_51295_2, SGB_006__k141_45794_3, SGB_006__k141_45794_2

Subsystem: L-arginine biosynthesis III (via N-acetyl-L-citrulline)